Gut microbiome atlas model msp_0839: Nitrogen metabolism
Organism: [Clostridium] sp. CAG:964 (metagenomic species pangenome msp_0839)
4 reactions.
The model file names no subsystems; reactions are grouped by the subsystem or pathway that their identifiers have in BiGG, VMH, KEGG or MetaCyc, so a group may be only a fragment of its pathway.

1. Ammonia:(acceptor) oxidoreductase (rxn00109), EC 1.7.1.10, 1.7.99.1
   NADH + 2 H+ + Hydroxylamine → H2O + NAD + NH3  (cytosol)

2. Nitrile aminohydrolase (rxn00388), EC 3.5.5.1, 3.5.5.2, 3.5.5.5, 3.5.5.7
   2 H2O + R-CN ⇌ NH3 + Carboxylic acid  (cytosol)

3. ATP:carbamate phosphotransferase (rxn01016), EC 2.7.2.2
   ADP + Carbamoylphosphate → ATP + H+ + Carbamate  (cytosol)

4. ethylnitronate:oxygen 2-oxidoreductase (nitrite-forming) (rxn14250), EC 1.13.12.16
   O2 + FMNH2 + Ethylnitronate → H2O + FMN + Acetaldehyde + Nitrite  (cytosol)